Phenylalanine metabolism in Lactiplantibacillus plantarum
Subsystem of Lactobacillus plantarum strain FlyG10.1.5 (Tjmoutinho/Lactobacillus), a genome-scale metabolic model of Lactiplantibacillus plantarum. It holds 3 reactions and 4 genes.
The model file names no subsystems; reactions are grouped by the subsystem or pathway that their identifiers have in BiGG, VMH, KEGG or MetaCyc, so a group may be only a fragment of its pathway.

- H2O + H+ + 2-Phenylacetamide ⇌ NH3 + PACT in the cytosol. 2-phenylacetamide amidohydrolase (EC 3.5.1.4), encoded by 1590_._607_._peg_._1259.
- NAD + CoA + Acetaldehyde ⇌ NADH + Acetyl-CoA + H+ in the cytosol. acetaldehyde:NAD+ oxidoreductase (CoA-acetylating) (EC 1.2.1.10), encoded by 1590_._607_._peg_._362 or 1590_._607_._peg_._39.
- 2-Oxoglutarate + L-Phenylalanine ⇌ L-Glutamate + Phenylpyruvate in the cytosol. L-Phenylalanine:2-oxoglutarate aminotransferase (EC 2.6.1.1, 2.6.1.5, 2.6.1.57), encoded by 1590_._607_._peg_._1911.